One subsystem of The Consensus Genome-Scale Metabolic Model of Yeast (SysBioChalmers/overflow), a genome-scale metabolic model of Saccharomyces cerevisiae S288C: 108 reactions and 26 genes.

reaction | equation | compartment | EC | gene rule | PMID
pyruvate decarboxylase (aldedyde-forming) | 0.275896 prot_P26263 + 2-oxobutanoate + H+ => CO2 + propanal | cytoplasm | 4.1.1.1 | PDC6 | -
aldehyde dehydrogenase (1-propanol, NAD) | 14.3257 prot_P38113 + H+ + NADH + propanal => NAD + propanol | cytoplasm | 1.1.1.-, 1.1.1.1, 1.1.1.284 | ADH5 | -
alcohol acetyltransferase (propanol) | 0.00442002 prot_P53296 + acetyl-CoA + propanol => CoA + propyl acetate | cytoplasm | 2.3.1.84 | ATF2 | -
alcohol acetyltransferase (propanol) | 0.00435847 prot_P40353 + acetyl-CoA + propanol => CoA + propyl acetate | cytoplasm | 2.3.1.84 | ATF1 | -
alcohol acetyltransferase (propanol) | 1.45152 prot_P53208 + acetyl-CoA + propanol => CoA + propyl acetate | cytoplasm | 2.3.1.84 | EAT1 | -
aldehyde dehydrogenase (1-propanol, NAD) | 15.6172 prot_P32771 + H+ + NADH + propanal => NAD + propanol | cytoplasm | 1.1.1.-, 1.1.1.1, 1.1.1.284 | SFA1 | -
aldehyde dehydrogenase (1-propanol, NAD) | 0.0113731 prot_P00330 + H+ + NADH + propanal => NAD + propanol | cytoplasm | 1.1.1.-, 1.1.1.1, 1.1.1.284 | ADH1 | -
aldehyde dehydrogenase (1-propanol, NADP) | 1.68154 prot_P25377 + H+ + NADPH + propanal => NADP(+) + propanol | cytoplasm | 1.1.1.-, 1.1.1.2 | ADH7 | -
aldehyde dehydrogenase (1-propanol, NADP) | 3.69594 prot_Q12458 + H+ + NADPH + propanal => NADP(+) + propanol | cytoplasm | 1.1.1.-, 1.1.1.2 | YPR1 | -
aldehyde dehydrogenase (1-propanol, NADP) | 0.0122278 prot_Q04894 + H+ + NADPH + propanal => NADP(+) + propanol | cytoplasm | 1.1.1.-, 1.1.1.2 | ADH6 | -
aldehyde dehydrogenase | 0.483596 prot_P47771 + H2O + NAD + propanal => H+ + NADH + propionate | cytoplasm | 1.2.1.5 | ALD2 | -
aldehyde dehydrogenase (reversible) | 0.483596 prot_P47771 + H+ + NADH + propionate => H2O + NAD + propanal | cytoplasm | 1.2.1.5 | ALD2 | -
aldehyde dehydrogenase | 0.78095 prot_P54114 + H2O + NAD + propanal => H+ + NADH + propionate | cytoplasm | 1.2.1.5 | ALD3 | -
aldehyde dehydrogenase (reversible) | 0.064103 prot_P54114 + H+ + NADH + propionate => H2O + NAD + propanal | cytoplasm | 1.2.1.5 | ALD3 | -
aldehyde dehydrogenase | 0.207325 prot_P46367 + H2O + NAD + propanal => H+ + NADH + propionate | cytoplasm | 1.2.1.5 | ALD4 | -
aldehyde dehydrogenase (reversible) | 0.207325 prot_P46367 + H+ + NADH + propionate => H2O + NAD + propanal | cytoplasm | 1.2.1.5 | ALD4 | -
pyruvate decarboxylase (aldedyde-forming) | 0.117807 prot_P06169 + 2-oxobutanoate + H+ => CO2 + propanal | cytoplasm | 4.1.1.1 | PDC1 | -
pyruvate decarboxylase (aldedyde-forming) | 0.277384 prot_P16467 + 2-oxobutanoate + H+ => CO2 + propanal | cytoplasm | 4.1.1.1 | PDC5 | -
aldehyde dehydrogenase (1-propanol, NAD) | 0.0126981 prot_P10127 [cytoplasm] + H+ [mitochondrion] + NADH [mitochondrion] + propanal [mitochondrion] => NAD [mitochondrion] + propanol [mitochondrion] | several | 1.1.1.1 | ADH4 | -
aldehyde dehydrogenase (1-propanol, NAD) | 15.3615 prot_P07246 [cytoplasm] + H+ [mitochondrion] + NADH [mitochondrion] + propanal [mitochondrion] => NAD [mitochondrion] + propanol [mitochondrion] | several | 1.1.1.1 | ADH3 | -
aldehyde dehydrogenase (methionol, NAD) | 0.0126981 prot_P10127 [cytoplasm] + H+ [mitochondrion] + NADH [mitochondrion] + methional [mitochondrion] => NAD [mitochondrion] + methionol [mitochondrion] | several | 1.1.1.1 | ADH4 | -
aldehyde dehydrogenase (methionol, NAD) | 0.00681281 prot_P07246 [cytoplasm] + H+ [mitochondrion] + NADH [mitochondrion] + methional [mitochondrion] => NAD [mitochondrion] + methionol [mitochondrion] | several | 1.1.1.1 | ADH3 | -
pyruvate decarboxylase (hydroxy-phenyl) | 0.275896 prot_P26263 + 3-(4-hydroxyphenyl)pyruvate + H+ => CO2 + (4-hydroxyphenyl)acetaldehyde | cytoplasm | 4.1.1.1 | PDC6 | -
aldehyde dehydrogenase (tyrosol, NAD) | 0.00635345 prot_P38113 + H+ + NADH + (4-hydroxyphenyl)acetaldehyde => NAD + tyrosol | cytoplasm | 1.1.1.-, 1.1.1.1, 1.1.1.284 | ADH5 | -
alcohol acetyltransferase (tyrosol) | 0.00442002 prot_P53296 + acetyl-CoA + tyrosol => CoA + tyrosyl acetate | cytoplasm | 2.3.1.84 | ATF2 | -
alcohol acetyltransferase (tyrosol) | 0.00435847 prot_P40353 + acetyl-CoA + tyrosol => CoA + tyrosyl acetate | cytoplasm | 2.3.1.84 | ATF1 | -
alcohol acetyltransferase (tyrosol) | 1.45152 prot_P53208 + acetyl-CoA + tyrosol => CoA + tyrosyl acetate | cytoplasm | 2.3.1.84 | EAT1 | -
aldehyde dehydrogenase (tyrosol, NAD) | 0.00692622 prot_P32771 + H+ + NADH + (4-hydroxyphenyl)acetaldehyde => NAD + tyrosol | cytoplasm | 1.1.1.-, 1.1.1.1, 1.1.1.284 | SFA1 | -
aldehyde dehydrogenase (tyrosol, NAD) | 0.0113731 prot_P00330 + H+ + NADH + (4-hydroxyphenyl)acetaldehyde => NAD + tyrosol | cytoplasm | 1.1.1.-, 1.1.1.1, 1.1.1.284 | ADH1 | -
aldehyde dehydrogenase (tyrosol, NADP) | 1.68154 prot_P25377 + H+ + NADPH + (4-hydroxyphenyl)acetaldehyde => NADP(+) + tyrosol | cytoplasm | 1.1.1.-, 1.1.1.2 | ADH7 | -
aldehyde dehydrogenase (tyrosol, NADP) | 6.85665 prot_Q12458 + H+ + NADPH + (4-hydroxyphenyl)acetaldehyde => NADP(+) + tyrosol | cytoplasm | 1.1.1.-, 1.1.1.2 | YPR1 | -
aldehyde dehydrogenase (tyrosol, NADP) | 0.0122278 prot_Q04894 + H+ + NADPH + (4-hydroxyphenyl)acetaldehyde => NADP(+) + tyrosol | cytoplasm | 1.1.1.-, 1.1.1.2 | ADH6 | -
pyruvate decarboxylase (hydroxy-phenyl) | 0.117807 prot_P06169 + 3-(4-hydroxyphenyl)pyruvate + H+ => CO2 + (4-hydroxyphenyl)acetaldehyde | cytoplasm | 4.1.1.1 | PDC1 | -
pyruvate decarboxylase (hydroxy-phenyl) | 0.277384 prot_P16467 + 3-(4-hydroxyphenyl)pyruvate + H+ => CO2 + (4-hydroxyphenyl)acetaldehyde | cytoplasm | 4.1.1.1 | PDC5 | -
aldehyde dehydrogenase (tyrosol, NAD) | 0.0126981 prot_P10127 [cytoplasm] + H+ [mitochondrion] + NADH [mitochondrion] + (4-hydroxyphenyl)acetaldehyde [mitochondrion] => NAD [mitochondrion] + tyrosol [mitochondrion] | several | 1.1.1.1 | ADH4 | -
aldehyde dehydrogenase (tyrosol, NAD) | 0.00681281 prot_P07246 [cytoplasm] + H+ [mitochondrion] + NADH [mitochondrion] + (4-hydroxyphenyl)acetaldehyde [mitochondrion] => NAD [mitochondrion] + tyrosol [mitochondrion] | several | 1.1.1.1 | ADH3 | -
alcohol acyltransferase (hexanoyl-CoA) | 1.89833 prot_P38295 [cytoplasm] + ethanol [mitochondrion] + hexanoyl-CoA [mitochondrion] => CoA [mitochondrion] + ethyl hexanoate [mitochondrion] | several | 2.3.1.84 | EHT1 | -
alcohol acyltransferase (hexanoyl-CoA) (reversible) | 0.0166171 prot_P38295 [cytoplasm] + CoA [mitochondrion] + ethyl hexanoate [mitochondrion] => ethanol [mitochondrion] + hexanoyl-CoA [mitochondrion] | several | 2.3.1.84 | EHT1 | -
alcohol acyltransferase (hexanoyl-CoA) | 1.9157 prot_Q02891 [cytoplasm] + ethanol [mitochondrion] + hexanoyl-CoA [mitochondrion] => CoA [mitochondrion] + ethyl hexanoate [mitochondrion] | several | 2.3.1.84 | EEB1 | -
alcohol acyltransferase (hexanoyl-CoA) (reversible) | 0.0167691 prot_Q02891 [cytoplasm] + CoA [mitochondrion] + ethyl hexanoate [mitochondrion] => ethanol [mitochondrion] + hexanoyl-CoA [mitochondrion] | several | 2.3.1.84 | EEB1 | -
alcohol acyltransferase (octanoyl-CoA) | 1.89833 prot_P38295 [cytoplasm] + ethanol [mitochondrion] + octanoyl-CoA [mitochondrion] => CoA [mitochondrion] + ethyl octanoate [mitochondrion] | several | 2.3.1.84 | EHT1 | -
alcohol acyltransferase (octanoyl-CoA) (reversible) | 0.0166171 prot_P38295 [cytoplasm] + CoA [mitochondrion] + ethyl octanoate [mitochondrion] => ethanol [mitochondrion] + octanoyl-CoA [mitochondrion] | several | 2.3.1.84 | EHT1 | -
alcohol acyltransferase (octanoyl-CoA) | 1.9157 prot_Q02891 [cytoplasm] + ethanol [mitochondrion] + octanoyl-CoA [mitochondrion] => CoA [mitochondrion] + ethyl octanoate [mitochondrion] | several | 2.3.1.84 | EEB1 | -
alcohol acyltransferase (octanoyl-CoA) (reversible) | 0.0167691 prot_Q02891 [cytoplasm] + CoA [mitochondrion] + ethyl octanoate [mitochondrion] => ethanol [mitochondrion] + octanoyl-CoA [mitochondrion] | several | 2.3.1.84 | EEB1 | -
alcohol acyltransferase (butyryl-CoA) | 1.89833 prot_P38295 [cytoplasm] + ethanol [mitochondrion] + butanoyl-CoA [mitochondrion] => CoA [mitochondrion] + ethyl butanoate [mitochondrion] | several | 2.3.1.84 | EHT1 | -
alcohol acyltransferase (butyryl-CoA) (reversible) | 0.0166171 prot_P38295 [cytoplasm] + CoA [mitochondrion] + ethyl butanoate [mitochondrion] => ethanol [mitochondrion] + butanoyl-CoA [mitochondrion] | several | 2.3.1.84 | EHT1 | -
alcohol acyltransferase (butyryl-CoA) | 1.9157 prot_Q02891 [cytoplasm] + ethanol [mitochondrion] + butanoyl-CoA [mitochondrion] => CoA [mitochondrion] + ethyl butanoate [mitochondrion] | several | 2.3.1.84 | EEB1 | -
alcohol acyltransferase (butyryl-CoA) (reversible) | 0.0167691 prot_Q02891 [cytoplasm] + CoA [mitochondrion] + ethyl butanoate [mitochondrion] => ethanol [mitochondrion] + butanoyl-CoA [mitochondrion] | several | 2.3.1.84 | EEB1 | -
alcohol acyltransferase (decanoyl-CoA) | 1.89833 prot_P38295 [cytoplasm] + ethanol [mitochondrion] + decanoyl-CoA [mitochondrion] => CoA [mitochondrion] + ethyl decanoate [mitochondrion] | several | 2.3.1.84 | EHT1 | -
alcohol acyltransferase (decanoyl-CoA) (reversible) | 0.0166171 prot_P38295 [cytoplasm] + CoA [mitochondrion] + ethyl decanoate [mitochondrion] => ethanol [mitochondrion] + decanoyl-CoA [mitochondrion] | several | 2.3.1.84 | EHT1 | -
alcohol acyltransferase (decanoyl-CoA) | 1.9157 prot_Q02891 [cytoplasm] + ethanol [mitochondrion] + decanoyl-CoA [mitochondrion] => CoA [mitochondrion] + ethyl decanoate [mitochondrion] | several | 2.3.1.84 | EEB1 | -
alcohol acyltransferase (decanoyl-CoA) (reversible) | 0.0167691 prot_Q02891 [cytoplasm] + CoA [mitochondrion] + ethyl decanoate [mitochondrion] => ethanol [mitochondrion] + decanoyl-CoA [mitochondrion] | several | 2.3.1.84 | EEB1 | -
mitochondrial ethanol O-acetyltransferase | 1.45152 prot_P53208 [cytoplasm] + acetyl-CoA [mitochondrion] + ethanol [mitochondrion] => CoA [mitochondrion] + ethyl acetate [mitochondrion] | several | 2.3.1.268 | EAT1 | -
alcohol acyltransferase (propionyl-CoA) | 1.89833 prot_P38295 [cytoplasm] + ethanol [mitochondrion] + propionyl-CoA [mitochondrion] => CoA [mitochondrion] + ethyl propionate [mitochondrion] | several | 2.3.1.84 | EHT1 | -
alcohol acyltransferase (propionyl-CoA) (reversible) | 0.0166171 prot_P38295 [cytoplasm] + CoA [mitochondrion] + ethyl propionate [mitochondrion] => ethanol [mitochondrion] + propionyl-CoA [mitochondrion] | several | 2.3.1.84 | EHT1 | -
alcohol acyltransferase (propionyl-CoA) | 1.9157 prot_Q02891 [cytoplasm] + ethanol [mitochondrion] + propionyl-CoA [mitochondrion] => CoA [mitochondrion] + ethyl propionate [mitochondrion] | several | 2.3.1.84 | EEB1 | -
alcohol acyltransferase (propionyl-CoA) (reversible) | 0.0167691 prot_Q02891 [cytoplasm] + CoA [mitochondrion] + ethyl propionate [mitochondrion] => ethanol [mitochondrion] + propionyl-CoA [mitochondrion] | several | 2.3.1.84 | EEB1 | -
alcohol acetyltransferase (hexanol) | 0.00442002 prot_P53296 [cytoplasm] + acetyl-CoA [mitochondrion] + hexanol [mitochondrion] => CoA [mitochondrion] + hexyl acetate [mitochondrion] | several | 2.3.1.84 | ATF2 | -
alcohol acetyltransferase (hexanol) (reversible) | 0.0200676 prot_P53296 [cytoplasm] + CoA [mitochondrion] + hexyl acetate [mitochondrion] => acetyl-CoA [mitochondrion] + hexanol [mitochondrion] | several | 2.3.1.84 | ATF2 | -
alcohol acetyltransferase (hexanol) | 0.00435847 prot_P40353 [cytoplasm] + acetyl-CoA [mitochondrion] + hexanol [mitochondrion] => CoA [mitochondrion] + hexyl acetate [mitochondrion] | several | 2.3.1.84 | ATF1 | -
alcohol acetyltransferase (hexanol) (reversible) | 0.0197881 prot_P40353 [cytoplasm] + CoA [mitochondrion] + hexyl acetate [mitochondrion] => acetyl-CoA [mitochondrion] + hexanol [mitochondrion] | several | 2.3.1.84 | ATF1 | -
alcohol acetyltransferase (hexanol) | 1.45152 prot_P53208 [cytoplasm] + acetyl-CoA [mitochondrion] + hexanol [mitochondrion] => CoA [mitochondrion] + hexyl acetate [mitochondrion] | several | 2.3.1.84 | EAT1 | -
alcohol acetyltransferase (hexanol) (reversible) | 1.45152 prot_P53208 [cytoplasm] + CoA [mitochondrion] + hexyl acetate [mitochondrion] => acetyl-CoA [mitochondrion] + hexanol [mitochondrion] | several | 2.3.1.84 | EAT1 | -
2-oxo acid decarboxylase | 0.010557 prot_P38840 + 4-methylthio-2-oxobutanoate + H+ => CO2 + methional | cytoplasm | 4.1.1.1 | ARO9 | -
2-oxo acid decarboxylase (reversible) | 0.010557 prot_P38840 + CO2 + methional => 4-methylthio-2-oxobutanoate + H+ | cytoplasm | 4.1.1.1 | ARO9 | -
aldehyde dehydrogenase (methionol, NAD) | 0.00635345 prot_P38113 + H+ + NADH + methional => NAD + methionol | cytoplasm | 1.1.1.-, 1.1.1.1, 1.1.1.284 | ADH5 | -
alcohol acetyltransferase (methionol) | 0.00442002 prot_P53296 + acetyl-CoA + methionol => CoA + methionyl acetate | cytoplasm | 2.3.1.84 | ATF2 | -
alcohol acetyltransferase (methionol) | 0.00435847 prot_P40353 + acetyl-CoA + methionol => CoA + methionyl acetate | cytoplasm | 2.3.1.84 | ATF1 | -
alcohol acetyltransferase (methionol) | 1.45152 prot_P53208 + acetyl-CoA + methionol => CoA + methionyl acetate | cytoplasm | 2.3.1.84 | EAT1 | -
aldehyde dehydrogenase (methionol, NAD) | 0.00692622 prot_P32771 + H+ + NADH + methional => NAD + methionol | cytoplasm | 1.1.1.-, 1.1.1.1, 1.1.1.284 | SFA1 | -
aldehyde dehydrogenase (methionol, NAD) | 0.0113731 prot_P00330 + H+ + NADH + methional => NAD + methionol | cytoplasm | 1.1.1.-, 1.1.1.1, 1.1.1.284 | ADH1 | -
aldehyde dehydrogenase (methionol, NADP) | 1.68154 prot_P25377 + H+ + NADPH + methional => NADP(+) + methionol | cytoplasm | 1.1.1.-, 1.1.1.2 | ADH7 | -
aldehyde dehydrogenase (methionol, NADP) | 2.23445 prot_Q12458 + H+ + NADPH + methional => NADP(+) + methionol | cytoplasm | 1.1.1.-, 1.1.1.2 | YPR1 | -
aldehyde dehydrogenase (methionol, NADP) | 0.0122278 prot_Q04894 + H+ + NADPH + methional => NADP(+) + methionol | cytoplasm | 1.1.1.-, 1.1.1.2 | ADH6 | -
short-chain-fatty-acid-CoA ligase (propionate) | 745.843 prot_P30624 [cytoplasm] + ATP [peroxisome] + CoA [peroxisome] + propionate [peroxisome] => AMP [peroxisome] + diphosphate [peroxisome] + propionyl-CoA [peroxisome] | several | 6.2.1.3 | FAA1 | -
short-chain-fatty-acid-CoA ligase (propionate) (reversible) | 61.7249 prot_P30624 [cytoplasm] + AMP [peroxisome] + diphosphate [peroxisome] + propionyl-CoA [peroxisome] => ATP [peroxisome] + CoA [peroxisome] + propionate [peroxisome] | several | 6.2.1.3 | FAA1 | -
short-chain-fatty-acid-CoA ligase (propionate) | 799.215 prot_P39518 [cytoplasm] + ATP [peroxisome] + CoA [peroxisome] + propionate [peroxisome] => AMP [peroxisome] + diphosphate [peroxisome] + propionyl-CoA [peroxisome] | several | 6.2.1.3 | FAA2 | -
short-chain-fatty-acid-CoA ligase (propionate) (reversible) | 66.1419 prot_P39518 [cytoplasm] + AMP [peroxisome] + diphosphate [peroxisome] + propionyl-CoA [peroxisome] => ATP [peroxisome] + CoA [peroxisome] + propionate [peroxisome] | several | 6.2.1.3 | FAA2 | -
short-chain-fatty-acid-CoA ligase (propionate) | 746.619 prot_P39002 [cytoplasm] + ATP [peroxisome] + CoA [peroxisome] + propionate [peroxisome] => AMP [peroxisome] + diphosphate [peroxisome] + propionyl-CoA [peroxisome] | several | 6.2.1.3 | FAA3 | -
short-chain-fatty-acid-CoA ligase (propionate) (reversible) | 61.7891 prot_P39002 [cytoplasm] + AMP [peroxisome] + diphosphate [peroxisome] + propionyl-CoA [peroxisome] => ATP [peroxisome] + CoA [peroxisome] + propionate [peroxisome] | several | 6.2.1.3 | FAA3 | -
short-chain-fatty-acid-CoA ligase (propionate) | 740.105 prot_P47912 [cytoplasm] + ATP [peroxisome] + CoA [peroxisome] + propionate [peroxisome] => AMP [peroxisome] + diphosphate [peroxisome] + propionyl-CoA [peroxisome] | several | 6.2.1.3 | FAA4 | -
short-chain-fatty-acid-CoA ligase (propionate) (reversible) | 61.2501 prot_P47912 [cytoplasm] + AMP [peroxisome] + diphosphate [peroxisome] + propionyl-CoA [peroxisome] => ATP [peroxisome] + CoA [peroxisome] + propionate [peroxisome] | several | 6.2.1.3 | FAA4 | -
ethyl-(2S)-lactate esterase, c | 90.9714 prot_P41734 + (S)-lactate + ethanol + H+ => H2O + ethyl (2S)-lactate | cytoplasm | 3.1.-.- | IAH1 | -
ethyl-(2S)-lactate esterase, c (reversible) | 89.6825 prot_P41734 + H2O + ethyl (2S)-lactate => (S)-lactate + ethanol + H+ | cytoplasm | 3.1.-.- | IAH1 | -
ethyl-(2R)-lactate esterase, c | 90.9714 prot_P41734 + (R)-lactate + ethanol + H+ => H2O + ethyl (2R)-lactate | cytoplasm | 3.1.-.- | IAH1 | -
ethyl-(2R)-lactate esterase, c (reversible) | 89.6825 prot_P41734 + H2O + ethyl (2R)-lactate => (R)-lactate + ethanol + H+ | cytoplasm | 3.1.-.- | IAH1 | -
diethyl-succinate esterase, c | 124.936 prot_P41734 + 2 ethanol + 2 H+ + succinate => 2 H2O + diethyl succinate | cytoplasm | 3.1.-.- | IAH1 | -
diethyl-succinate esterase, c (reversible) | 18.2161 prot_P41734 + 2 H2O + diethyl succinate => 2 ethanol + 2 H+ + succinate | cytoplasm | 3.1.-.- | IAH1 | -
monoethyl-succinate esterase, c | 124.936 prot_P41734 + ethanol + H+ + succinate => H2O + monoethyl succinate | cytoplasm | 3.1.-.- | IAH1 | -
monoethyl-succinate esterase, c (reversible) | 153.767 prot_P41734 + H2O + monoethyl succinate => ethanol + H+ + succinate | cytoplasm | 3.1.-.- | IAH1 | -
ethyl-benzoate esterase, c | 168.802 prot_P41734 + ethanol + H+ + Benzoate => H2O + ethyl benzoate | cytoplasm | 3.1.-.- | IAH1 | -
ethyl-benzoate esterase, c (reversible) | 575.463 prot_P41734 + H2O + ethyl benzoate => ethanol + H+ + Benzoate | cytoplasm | 3.1.-.- | IAH1 | -
ethyl-pyruvate esterase, c | 74.4717 prot_P41734 + ethanol + H+ + pyruvate => H2O + ethyl pyruvate | cytoplasm | 3.1.-.- | IAH1 | -
ethyl-pyruvate esterase, c (reversible) | 73.7487 prot_P41734 + H2O + ethyl pyruvate => ethanol + H+ + pyruvate | cytoplasm | 3.1.-.- | IAH1 | -
ethyl-isobutyrate esterase, c | 168.802 prot_P41734 + ethanol + H+ + isobutyrate => H2O + ethyl isobutyrate | cytoplasm | 3.1.-.- | IAH1 | -
ethyl-isobutyrate esterase, c (reversible) | 131.421 prot_P41734 + H2O + ethyl isobutyrate => ethanol + H+ + isobutyrate | cytoplasm | 3.1.-.- | IAH1 | -
ethyl-2-methylbutyrate esterase, c | 168.802 prot_P41734 + ethanol + H+ + 2-methylbutyrate => H2O + ethyl 2-methylbutyrate | cytoplasm | 3.1.-.- | IAH1 | -
ethyl-2-methylbutyrate esterase, c (reversible) | 238.123 prot_P41734 + H2O + ethyl 2-methylbutyrate => ethanol + H+ + 2-methylbutyrate | cytoplasm | 3.1.-.- | IAH1 | -
2-methylbutanal dehydrogenase, c (reversible) | 0.207325 prot_P46367 + 2 H+ + NADH + 2-methylbutyrate => 2-methylbutanal + H2O + NAD | cytoplasm | 1.2.1.3 | ALD4 | -
2-methylbutanal dehydrogenase, c | 0.207325 prot_P46367 + 2-methylbutanal + H2O + NAD => 2 H+ + NADH + 2-methylbutyrate | cytoplasm | 1.2.1.3 | ALD4 | -
2-methylbutanal dehydrogenase, c (reversible) | 0.687045 prot_P54115 + 2 H+ + NADH + 2-methylbutyrate => 2-methylbutanal + H2O + NAD | cytoplasm | 1.2.1.3 | ALD6 | -
2-methylbutanal dehydrogenase, c | 0.687045 prot_P54115 + 2-methylbutanal + H2O + NAD => 2 H+ + NADH + 2-methylbutyrate | cytoplasm | 1.2.1.3 | ALD6 | -
isobutyraldehyde dehydrogenase, c (reversible) | 0.207325 prot_P46367 + 2 H+ + NADH + isobutyrate => H2O + isobutyraldehyde + NAD | cytoplasm | 1.2.1.3 | ALD4 | -
isobutyraldehyde dehydrogenase, c | 3.84309 prot_P46367 + H2O + isobutyraldehyde + NAD => 2 H+ + NADH + isobutyrate | cytoplasm | 1.2.1.3 | ALD4 | -
isobutyraldehyde dehydrogenase, c (reversible) | 0.687045 prot_P54115 + 2 H+ + NADH + isobutyrate => H2O + isobutyraldehyde + NAD | cytoplasm | 1.2.1.3 | ALD6 | -
isobutyraldehyde dehydrogenase, c | 0.687045 prot_P54115 + H2O + isobutyraldehyde + NAD => 2 H+ + NADH + isobutyrate | cytoplasm | 1.2.1.3 | ALD6 | -
benzyl-acetate esterase, c | 90.754 prot_P41734 + acetate + H+ + benzyl alcohol => H2O + benzyl acetate | cytoplasm | 3.1.-.- | IAH1 | -
benzyl-acetate esterase, c (reversible) | 986.508 prot_P41734 + H2O + benzyl acetate => acetate + H+ + benzyl alcohol | cytoplasm | 3.1.-.- | IAH1 | -

Genes: EHT1, EEB1, ATF2, ATF1, EAT1, PDC6, PDC1, PDC5, ADH5, SFA1, ADH1, ADH4, ADH3, ADH7, YPR1, ADH6, ARO9, ALD2, ALD3, ALD4, FAA1, FAA2, FAA3, FAA4, IAH1, ALD6

Subsystem: Fatty acid ester pathway